One subsystem of AGORA2 Enterococcus faecium E980, a genome-scale metabolic model of Enterococcus faecium E980, version 2.01: 5 reactions and 9 genes.

reaction | equation | compartment | EC | gene rule | PMID
Ferroxidase | 4 Fe2+ + 4 proton + O2 => 4 Fe3+ + 2 Water | cytosol | 1.16.3.1 | EFME980_RS15690 or EFME980_RS12290 or EFME980_RS11715 | -
GTP diphosphokinase | ATP + GTP => AMP + Guanosine 3-diphosphate 5-triphosphate + proton | cytosol | 2.7.6.5 | EFME980_RS09270 or (WP_025477466.1 or WP_002309982.1 or EFME980_RS10195) | -
Riboflavin Kinase | ATP + Riboflavin => ADP + FMN + proton | cytosol | 2.7.1.26 | 529885.3.385_17_19.peg | -
FMN Adenylyltransferase | ATP + FMN + proton => Flavin adenine dinucleotide oxidized + Diphosphate | cytosol | 2.7.7.2 | 529885.3.385_17_19.peg | -
FMN reductase | FMN + proton + Nicotinamide adenine dinucleotide - reduced => Reduced FMN + Nicotinamide adenine dinucleotide | cytosol | 1.5.1.29 | WP_002290264.1 | -

Genes: EFME980_RS15690, EFME980_RS12290, EFME980_RS11715, 529885.3.385_17_19.peg, WP_002290264.1, EFME980_RS09270, WP_025477466.1, WP_002309982.1, EFME980_RS10195

Subsystem: Vitamin B2 metabolism